# Cardiolipin Biosynthesis CL(i-14:0/a-13:0/a-17:0/i-17:0)[rac] (PW364275)

Organism: Homo sapiens
Category: Metabolic

## Description
Cardiolipin (CL) is an important component of the inner mitochondrial membrane where it constitutes about 20% of the total lipid composition. It is essential for the optimal function of numerous enzymes that are involved in mitochondrial energy metabolism (Wikipedia). Cardiolipin biosynthesis occurs mainly in the mitochondria, but there also exists an alternative synthesis route for CDP-diacylglycerol that takes place in the endoplasmic reticulum. This second route may supplement this pathway. All membrane-localized enzymes are coloured dark green in the image. First, dihydroxyacetone phosphate (or glycerone phosphate) from glycolysis is used by the cytosolic enzyme glycerol-3-phosphate dehydrogenase [NAD(+)] to synthesize sn-glycerol 3-phosphate. Second, the mitochondrial outer membrane enzyme glycerol-3-phosphate acyltransferase esterifies an acyl-group to the sn-1 position of sn-glycerol 3-phosphate to form 1-acyl-sn-glycerol 3-phosphate (lysophosphatidic acid or LPA). Third, the enzyme 1-acyl-sn-glycerol-3-phosphate acyltransferase converts LPA into phosphatidic acid (PA or 1,2-diacyl-sn-glycerol 3-phosphate) by esterifying an acyl-group to the sn-2 position of the glycerol backbone. PA is then transferred to the inner mitochondrial membrane to continue cardiolipin synthesis. Fourth, magnesium-dependent phosphatidate cytidylyltransferase catalyzes the conversion of PA into CDP-diacylglycerol. Fifth, CDP-diacylglycerol--glycerol-3-phosphate 3-phosphatidyltransferase synthesizes phosphatidylglycerophosphate (PGP). Sixth, phosphatidylglycerophosphatase and protein-tyrosine phosphatase dephosphorylates PGP to form phosphatidylglycerol (PG). Last, cardiolipin synthase catalyzes the synthesis of cardiolipin by transferring a phosphatidyl group from a second CDP-diacylglycerol to PG. It requires a divalent metal cation cofactor.

## Proteins
Glycerol-3-phosphate dehydrogenase [NAD(+)], cytoplasmic (GPD1, P21695); 1-Acyl-sn-glycerol-3-phosphate acyltransferase epsilon (AGPAT5, Q9NUQ2); Phosphatidate cytidylyltransferase 2 (CDS2, O95674); CDP-diacylglycerol--glycerol-3-phosphate 3-phosphatidyltransferase, mitochondrial (PGS1, Q32NB8); Phosphatidylglycerophosphatase and protein-tyrosine phosphatase 1 (PTPMT1, Q8WUK0); Cardiolipin synthase (CRLS1, Q9UJA2); Glycerol-3-phosphate acyltransferase

## Genes in the diagram
GPAM

## Metabolites
Anteisotridecanoyl-CoA; CDP-DG(a-17:0/i-17:0); CDP-DG(i-14:0/a-13:0); Coenzyme A; Cytidine monophosphate; Cytidine triphosphate; Dihydroxyacetone phosphate; Glycerol 3-phosphate; Hydrogen Ion; Isotetradecanoyl-CoA; LysoPA(i-14:0/0:0); NAD; NADH; PA(i-14:0/a-13:0); PG(16:0/16:0); PGP(i-14:0/a-13:0); Phosphate; Pyrophosphate; Water

## Reactions among these elements
1. Dihydroxyacetone phosphate + NADH => Glycerol 3-phosphate + NAD; catalysed by Glycerol-3-phosphate dehydrogenase [NAD(+)], cytoplasmic (GPD1)
2. Isotetradecanoyl-CoA + Glycerol 3-phosphate => Coenzyme A + LysoPA(i-14:0/0:0); catalysed by Glycerol-3-phosphate acyltransferase (GPAM)
3. LysoPA(i-14:0/0:0) + Anteisotridecanoyl-CoA => PA(i-14:0/a-13:0) + Coenzyme A; catalysed by 1-Acyl-sn-glycerol-3-phosphate acyltransferase epsilon (AGPAT5)
4. Cytidine triphosphate + PA(i-14:0/a-13:0) => Pyrophosphate + CDP-DG(i-14:0/a-13:0); catalysed by Phosphatidate cytidylyltransferase 2 (CDS2)
5. CDP-DG(i-14:0/a-13:0) + Glycerol 3-phosphate => PGP(i-14:0/a-13:0) + Cytidine monophosphate; catalysed by CDP-diacylglycerol--glycerol-3-phosphate 3-phosphatidyltransferase, mitochondrial (PGS1)

## References
PMID 16678169, PMID 21173190, PMID 22409430, PMID 16460752